One subsystem of 166488Maize_C4GEM_vs1.0 (rtsantos3/RiceMM), a genome-scale metabolic model of an organism or community that the file does not name: 11 reactions.
The model file names no subsystems; reactions are grouped by the subsystem or pathway that their identifiers have in BiGG, VMH, KEGG or MetaCyc, so a group may be only a fragment of its pathway.

1. glutamate synthase, chloroplast (GLU2) / ferredoxin-dependent glutamate synthase (Fd-GOGAT 2)
   L-Glutamine_p + 2-Oxoglutarate_p + 2 Reduced ferredoxin => 2 L-Glutamate_p + 2 Oxidized ferredoxin  (plastid )

2. isocitrate lyase, putative
   Isocitrate_x => Succinate_x + Glyoxylate  (peroxisome )

3. formyltetrahydrofolate deformylase, putative
   10-Formyltetrahydrofolate + H2O_c => Formate + Tetrahydrofolate  (cytosol )

4. aminomethyltransferase, putative
   Glycine_c + Tetrahydrofolate + NAD+ <=> 5,10-Methylenetetrahydrofolate + NH3_c + CO2_c + NADH + H+_c  (cytosol )

5. glycine decarboxylase
   Glycine_m + Tetrahydrofolate + NAD+ <=> 5,10-Methylenetetrahydrofolate + NH3_m + CO2_m + NADH + H+_m  (mitochondrion )

6. ribulose bisphosphate carboxylase small chain 1A / RuBisCO small subunit 1A (RBCS-1A) (ATS1A)
   D-Ribulose 1,5-bisphosphate + Oxygen_c => 3-Phospho-D-glycerate_c + 2-Phosphoglycolate  (cytosol )

7. phosphoglycolate phosphatase
   2-Phosphoglycolate + H2O_c => Glycolate_c + Orthophosphate_c  (cytosol )

8. ribulose bisphosphate carboxylase small chain 1A / RuBisCO small subunit 1A (RBCS-1A) (ATS1A)
   D-Ribulose 1,5-bisphosphate + Oxygen_p => 3-Phospho-D-glycerate_p + 2-Phosphoglycolate  (plastid )

9. phosphoglycolate phosphatase
   2-Phosphoglycolate + H2O_p => Glycolate_p + Orthophosphate_p  (plastid )

10. (S)-2-hydroxy-acid oxidase, peroxisomal, putative / glycolate oxidase, putative / short chain alpha-hydroxy acid oxidase, putative
   Glycolate_x + Oxygen_x => Glyoxylate + H2O2_x  (peroxisome )

11. CAT3
   2 H2O2_x => Oxygen_x + 2 H2O_x  (peroxisome )

Subsystem: Glyoxylate and dicarboxylate metabolism